Reactions with no subsystem in an organism or community that the file does not name (part 2 of 2)
Subsystem of bin53.mdl (vicru93/Community-scale-metabolic-modelling-in-AD), a genome-scale metabolic model of an organism or community that the file does not name. It holds 120 reactions and 278 genes.

reaction | equation | compartment | EC | gene rule | PMID
rxn05364_c0: 6-methyl-3-oxo-octanoyl-ACP:NADP+ oxidoreductase | NADPH + H+ + 6-methyl-3-oxo-octanoyl-ACP <-> NADP + 6-methyl-3-hydroxy-octanoyl-ACP | cytosol | 1.1.1.0 | bin53.fa_assembly.RAST.CDS.1275 and bin53.fa_assembly.RAST.CDS.1275_mRNA | -
rxn10224_c0: anteisopentadecanoyl-phosphatidate cytidylyltransferase | CTP + 1,2-dianteisopentadecanoyl-sn-glycerol 3-phosphate -> PPi + H+ + CDP-1,2-dianteisopentadecanoylglycerol | cytosol | 2.7.7.41 | bin53.fa_assembly.RAST.CDS.652 and bin53.fa_assembly.RAST.CDS.652_mRNA | -
rxn10230_c0: anteisopentadecanoyl-CDPdiacylglycerol-serine O-phosphatidyltransferase | L-Serine + CDP-1,2-dianteisopentadecanoylglycerol -> CMP + 2 H+ + Dianteisopentadecanoylphosphatidylserine | cytosol | 2.7.8.8 | bin53.fa_assembly.RAST.CDS.2272 and bin53.fa_assembly.RAST.CDS.2272_mRNA | -
rxn10236_c0: anteisopentadecanoyl-phosphatidylserine decarboxylase | 2 H+ + Dianteisopentadecanoylphosphatidylserine -> CO2 + Dianteisopentadecanoylphosphatidylethanolamine | cytosol | 4.1.1.65 | bin53.fa_assembly.RAST.CDS.2273 and bin53.fa_assembly.RAST.CDS.2273_mRNA | -
rxn05376_c0: 12-methyl-3-oxo-tetra-decanoyl-ACP:NADP+ oxidoreductase | NADPH + H+ + 12-methyl-3-oxo-tetra-decanoyl-ACP <-> NADP + 12-methyl-3-hydroxy-tetra-decanoyl-ACP | cytosol | 1.1.1.0 | bin53.fa_assembly.RAST.CDS.1275 and bin53.fa_assembly.RAST.CDS.1275_mRNA | -
rxn05380_c0: 14-methyl-3-oxo-hexa-decanoyl-ACP:NADP+ oxidoreductase | NADPH + H+ + 14-methyl-3-oxo-hexa-decanoyl-ACP <-> NADP + 14-methyl-3-hydroxy-hexa-decanoyl-ACP | cytosol | 1.1.1.0 | bin53.fa_assembly.RAST.CDS.1275 and bin53.fa_assembly.RAST.CDS.1275_mRNA | -
rxn05381_c0: 14-methyl-3-hydroxy-hexa-decanoyl-ACP hydro-lyase | 14-methyl-3-hydroxy-hexa-decanoyl-ACP <-> H2O + 14-methyl-trans-hexa-dec-2-enoyl-ACP | cytosol | 4.2.1.0 | bin53.fa_assembly.RAST.CDS.2091 | -
rxn05438_c0: 14-methyl-trans-hexa-dec-2-enoyl-ACP:NAD+ oxidoreductase (A-specific) | NADH + H+ + 14-methyl-trans-hexa-dec-2-enoyl-ACP -> NAD + 14-methyl-hexa-decanoyl-ACP | cytosol | 1.3.1.0 | bin53.fa_assembly.RAST.CDS.341 and bin53.fa_assembly.RAST.CDS.341_mRNA | -
rxn05397_c0: 11-methyl-3-oxo-dodecanoyl-ACP:NADP+ oxidoreductase | NADPH + H+ + 11-methyl-3-oxo-dodecanoyl-ACP <-> NADP + 11-methyl-3-hydroxy-dodecanoyl-ACP | cytosol | 1.1.1.0 | bin53.fa_assembly.RAST.CDS.1275 and bin53.fa_assembly.RAST.CDS.1275_mRNA | -
rxn05398_c0: 11-methyl-3-hydroxy-dodecanoyl-ACP hydro-lyase | 11-methyl-3-hydroxy-dodecanoyl-ACP <-> H2O + 11-methyl-trans-dodec-2-enoyl-ACP | cytosol | 4.2.1.0 | bin53.fa_assembly.RAST.CDS.2091 | -
rxn05442_c0: 11-methyl-trans-dodec-2-enoyl-ACP:NAD+ oxidoreductase (A-specific) | NADH + H+ + 11-methyl-trans-dodec-2-enoyl-ACP -> NAD + 11-methyl-dodecanoyl-ACP | cytosol | 1.3.1.0 | bin53.fa_assembly.RAST.CDS.341 and bin53.fa_assembly.RAST.CDS.341_mRNA | -
rxn05405_c0: 15-methyl-3-oxo-hexa-decanoyl-ACP:NADP+ oxidoreductase | NADPH + H+ + 15-methyl-3-oxo-hexa-decanoyl-ACP <-> NADP + 15-methyl-3-hydroxy-hexa-decanoyl-ACP | cytosol | 1.1.1.0 | bin53.fa_assembly.RAST.CDS.1275 and bin53.fa_assembly.RAST.CDS.1275_mRNA | -
rxn05406_c0: 15-methyl-3-hydroxy-hexa-decanoyl-ACP hydro-lyase | 15-methyl-3-hydroxy-hexa-decanoyl-ACP <-> H2O + 15-methyl-trans-hexa-dec-2-enoyl-ACP | cytosol | 4.2.1.0 | bin53.fa_assembly.RAST.CDS.2091 | -
rxn05444_c0: 15-methyl-trans-hexa-dec-2-enoyl-ACP:NAD+ oxidoreductase (A-specific) | NADH + H+ + 15-methyl-trans-hexa-dec-2-enoyl-ACP -> NAD + 15-methyl-hexa-decanoyl-ACP | cytosol | 1.3.1.0 | bin53.fa_assembly.RAST.CDS.341 and bin53.fa_assembly.RAST.CDS.341_mRNA | -
rxn10221_c0: anteisoheptadecanoyl-phosphatidate cytidylyltransferase | CTP + 1,2-dianteisoheptadecanoyl-sn-glycerol 3-phosphate -> PPi + H+ + CDP-1,2-dianteisoheptadecanoylglycerol | cytosol | 2.7.7.41 | bin53.fa_assembly.RAST.CDS.652 and bin53.fa_assembly.RAST.CDS.652_mRNA | -
rxn10227_c0: anteisoheptadecanoyl-CDPdiacylglycerol-serine O-phosphatidyltransferase | L-Serine + CDP-1,2-dianteisoheptadecanoylglycerol -> CMP + 2 H+ + Dianteisoheptadecanoylphosphatidylserine | cytosol | 2.7.8.8 | bin53.fa_assembly.RAST.CDS.2272 and bin53.fa_assembly.RAST.CDS.2272_mRNA | -
rxn10233_c0: anteisoheptadecanoyl-phosphatidylserine decarboxylase | 2 H+ + Dianteisoheptadecanoylphosphatidylserine -> CO2 + Dianteisoheptadecanoylphosphatidylethanolamine | cytosol | 4.1.1.65 | bin53.fa_assembly.RAST.CDS.2273 and bin53.fa_assembly.RAST.CDS.2273_mRNA | -
rxn05460_c0: 3-Oxooctodecanoyl-ACP:malonyl-[acyl-carrier-protein] C-acyltransferase (decarboxylating) | hexadecanoyl-acp + Malonyl-acyl-carrierprotein- -> CO2 + ACP + 3-Oxooctodecanoyl-ACP | cytosol | 2.3.1.0 | bin53.fa_assembly.RAST.CDS.24 and bin53.fa_assembly.RAST.CDS.24_mRNA | -
rxn05461_c0: 3-Hydroxyoctodecanoyl-ACP:NADP+ oxidoreductase | NADPH + H+ + 3-Oxooctodecanoyl-ACP <-> NADP + 3-Hydroxyoctodecanoyl-ACP | cytosol | 1.1.1.0 | (bin53.fa_assembly.RAST.CDS.1275 and bin53.fa_assembly.RAST.CDS.1275_mRNA) or bin53.fa_assembly.RAST.CDS.2289 | -
rxn05462_c0: trans-Octodec-2-enoyl-ACP hydro-lyase | 3-Hydroxyoctodecanoyl-ACP <-> H2O + trans-Octodec-2-enoyl-ACP | cytosol | 4.2.1.0 | bin53.fa_assembly.RAST.CDS.2091 | -
rxn05464_c0: trans-Octodec-2-enoyl-ACP:NAD+ oxidoreductase (A-specific) | NADH + H+ + trans-Octodec-2-enoyl-ACP -> NAD + Octodecanoyl-ACP | cytosol | 1.3.1.0 | bin53.fa_assembly.RAST.CDS.341 and bin53.fa_assembly.RAST.CDS.341_mRNA | -
rxn05393_c0: 9-methyl-3-oxo-decanoyl-ACP:NADP+ oxidoreductase | NADPH + H+ + 9-methyl-3-oxo-decanoyl-ACP <-> NADP + 9-methyl-3-hydroxy-decanoyl-ACP | cytosol | 1.1.1.0 | bin53.fa_assembly.RAST.CDS.1275 and bin53.fa_assembly.RAST.CDS.1275_mRNA | -
rxn05294_c0: DNA synthesis | 0.516638 dATP + 0.516638 dGTP + 0.516638 dCTP + 0.516638 TTP -> DNA + 2.06655 PPi | cytosol | - | bin53.fa_assembly.RAST.CDS.2095_mRNA and bin53.fa_assembly.RAST.CDS.1978 and bin53.fa_assembly.RAST.CDS.158 and bin53.fa_assembly.RAST.CDS.1612_mRNA and bin53.fa_assembly.RAST.CDS.877 and bin53.fa_assembly.RAST.CDS.2440_mRNA and bin53.fa_assembly.RAST.CDS.1978_mRNA and bin53.fa_assembly.RAST.CDS.2095 and bin53.fa_assembly.RAST.CDS.2459_mRNA and bin53.fa_assembly.RAST.CDS.1902 and bin53.fa_assembly.RAST.CDS.1902_mRNA and bin53.fa_assembly.RAST.CDS.469_mRNA and bin53.fa_assembly.RAST.CDS.337_mRNA and bin53.fa_assembly.RAST.CDS.50_mRNA and bin53.fa_assembly.RAST.CDS.877_mRNA and bin53.fa_assembly.RAST.CDS.469 and bin53.fa_assembly.RAST.CDS.2440 and bin53.fa_assembly.RAST.CDS.396 and bin53.fa_assembly.RAST.CDS.396_mRNA and bin53.fa_assembly.RAST.CDS.158_mRNA and bin53.fa_assembly.RAST.CDS.1612 and bin53.fa_assembly.RAST.CDS.50 and bin53.fa_assembly.RAST.CDS.2459 and bin53.fa_assembly.RAST.CDS.337 and bin53.fa_assembly.RAST.CDS.2464 and bin53.fa_assembly.RAST.CDS.1133 and bin53.fa_assembly.RAST.CDS.1133_mRNA and bin53.fa_assembly.RAST.CDS.4 and bin53.fa_assembly.RAST.CDS.4_mRNA and bin53.fa_assembly.RAST.CDS.2464_mRNA | -
rxn05247_c0: FACOAL140(ISO) | ATP + CoA + fa1 -> PPi + AMP + fa1coa | cytosol | 6.2.1.3 | bin53.fa_assembly.RAST.CDS.1528 and bin53.fa_assembly.RAST.CDS.1163 and bin53.fa_assembly.RAST.CDS.1753 and bin53.fa_assembly.RAST.CDS.782 and bin53.fa_assembly.RAST.CDS.1163_mRNA and bin53.fa_assembly.RAST.CDS.1313 and bin53.fa_assembly.RAST.CDS.1528_mRNA and bin53.fa_assembly.RAST.CDS.1313_mRNA and bin53.fa_assembly.RAST.CDS.1753_mRNA and bin53.fa_assembly.RAST.CDS.782_mRNA | -
rxn09978_c0: beta-glucosidase (methyl-alpha-D-glucoside) | H2O + alpha-Methyl-D-glucoside <-> D-Glucose + Methanol | cytosol | 3.2.1.21 | bin53.fa_assembly.RAST.CDS.1921 and bin53.fa_assembly.RAST.CDS.1921_mRNA and bin53.fa_assembly.RAST.CDS.1663_mRNA and bin53.fa_assembly.RAST.CDS.1337 and bin53.fa_assembly.RAST.CDS.284_mRNA and bin53.fa_assembly.RAST.CDS.1663 and bin53.fa_assembly.RAST.CDS.1337_mRNA and bin53.fa_assembly.RAST.CDS.162_mRNA and bin53.fa_assembly.RAST.CDS.516_mRNA and bin53.fa_assembly.RAST.CDS.162 and bin53.fa_assembly.RAST.CDS.1700 and bin53.fa_assembly.RAST.CDS.516 and bin53.fa_assembly.RAST.CDS.1700_mRNA and bin53.fa_assembly.RAST.CDS.284 | -
rxn09979_c0: beta-glucosidase | H2O + beta-Methylglucoside <-> D-Glucose + Methanol | cytosol | 3.2.1.21 | bin53.fa_assembly.RAST.CDS.1921 and bin53.fa_assembly.RAST.CDS.1921_mRNA and bin53.fa_assembly.RAST.CDS.1663_mRNA and bin53.fa_assembly.RAST.CDS.1337 and bin53.fa_assembly.RAST.CDS.284_mRNA and bin53.fa_assembly.RAST.CDS.1663 and bin53.fa_assembly.RAST.CDS.1337_mRNA and bin53.fa_assembly.RAST.CDS.162_mRNA and bin53.fa_assembly.RAST.CDS.516_mRNA and bin53.fa_assembly.RAST.CDS.162 and bin53.fa_assembly.RAST.CDS.1700 and bin53.fa_assembly.RAST.CDS.516 and bin53.fa_assembly.RAST.CDS.1700_mRNA and bin53.fa_assembly.RAST.CDS.284 | -
rxn05441_c0: 9-methyl-trans-dec-2-enoyl-ACP:NAD+ oxidoreductase (A-specific) | NADH + H+ + 9-methyl-trans-dec-2-enoyl-ACP -> NAD + 9-methyl-decanoyl-ACP | cytosol | 1.3.1.0 | bin53.fa_assembly.RAST.CDS.341 and bin53.fa_assembly.RAST.CDS.341_mRNA | -
rxn05445_c0: 4-methyl-trans-pent-2-enoyl-ACP:NAD+ oxidoreductase (A-specific) | NADH + H+ + 4-methyl-trans-pent-2-enoyl-ACP -> NAD + 4-methyl-pentanoyl-ACP | cytosol | 1.3.1.0 | bin53.fa_assembly.RAST.CDS.341 and bin53.fa_assembly.RAST.CDS.341_mRNA | -
rxn05449_c0: 12-methyl-trans-tridec-2-enoyl-ACP:NAD+ oxidoreductase (A-specific) | NADH + H+ + 12-methyl-trans-tridec-2-enoyl-ACP -> NAD + 12-methyl-tridecanoyl-ACP | cytosol | 1.3.1.0 | bin53.fa_assembly.RAST.CDS.341 and bin53.fa_assembly.RAST.CDS.341_mRNA | -
rxn07438_c0: peptide-methionine:thioredoxin-disulfide S-oxidoreductase | H2O + trdox + Peptide-L-methionine <-> trdrd + Peptide-L-methionine (R)-S-oxide | cytosol | 1.8.4.12 | bin53.fa_assembly.RAST.CDS.697 | -
rxn05252_c0: FACOAL170(ISO) | ATP + CoA + fa11 -> PPi + AMP + fa11coa | cytosol | 6.2.1.3 | bin53.fa_assembly.RAST.CDS.1528 and bin53.fa_assembly.RAST.CDS.1163 and bin53.fa_assembly.RAST.CDS.1753 and bin53.fa_assembly.RAST.CDS.782 and bin53.fa_assembly.RAST.CDS.1163_mRNA and bin53.fa_assembly.RAST.CDS.1313 and bin53.fa_assembly.RAST.CDS.1528_mRNA and bin53.fa_assembly.RAST.CDS.1313_mRNA and bin53.fa_assembly.RAST.CDS.1753_mRNA and bin53.fa_assembly.RAST.CDS.782_mRNA | -
rxn05249_c0: FACOAL150(ISO) | ATP + CoA + fa3 -> PPi + AMP + fa3coa | cytosol | 6.2.1.3 | bin53.fa_assembly.RAST.CDS.1528 and bin53.fa_assembly.RAST.CDS.1163 and bin53.fa_assembly.RAST.CDS.1753 and bin53.fa_assembly.RAST.CDS.782 and bin53.fa_assembly.RAST.CDS.1163_mRNA and bin53.fa_assembly.RAST.CDS.1313 and bin53.fa_assembly.RAST.CDS.1528_mRNA and bin53.fa_assembly.RAST.CDS.1313_mRNA and bin53.fa_assembly.RAST.CDS.1753_mRNA and bin53.fa_assembly.RAST.CDS.782_mRNA | -
rxn10223_c0: isopentadecanoyl-phosphatidate cytidylyltransferase | CTP + 1,2-diisopentadecanoyl-sn-glycerol 3-phosphate -> PPi + H+ + CDP-1,2-diisopentadecanoylglycerol | cytosol | 2.7.7.41 | bin53.fa_assembly.RAST.CDS.652 and bin53.fa_assembly.RAST.CDS.652_mRNA | -
rxn10229_c0: isopentadecanoyl-CDPdiacylglycerol-serine O-phosphatidyltransferase | L-Serine + CDP-1,2-diisopentadecanoylglycerol -> CMP + 2 H+ + Diisopentadecanoylphosphatidylserine | cytosol | 2.7.8.8 | bin53.fa_assembly.RAST.CDS.2272 and bin53.fa_assembly.RAST.CDS.2272_mRNA | -
rxn10235_c0: isopentadecanoyl-phosphatidylserine decarboxylase | 2 H+ + Diisopentadecanoylphosphatidylserine -> CO2 + Diisopentadecanoylphosphatidylethanolamine | cytosol | 4.1.1.65 | bin53.fa_assembly.RAST.CDS.2273 and bin53.fa_assembly.RAST.CDS.2273_mRNA | -
rxn07193_c0: 3-(indol-3-yl)pyruvate:ferredoxin oxidoreductase (decarboxylating,CoA-indole-acetylating) | CoA + Indolepyruvate + Oxidizedferredoxin <-> CO2 + S-2-(Indol-3-yl)acetyl-CoA + Reducedferredoxin | cytosol | 1.2.7.8 | bin53.fa_assembly.RAST.CDS.467_mRNA and bin53.fa_assembly.RAST.CDS.467 | -
rxn05414_c0: 6-methyl-3-oxo-heptanoyl-ACP:NADP+ oxidoreductase | NADPH + H+ + 6-methyl-3-oxo-heptanoyl-ACP <-> NADP + 6-methyl-3-hydroxy-heptanoyl-ACP | cytosol | 1.1.1.0 | bin53.fa_assembly.RAST.CDS.1275 and bin53.fa_assembly.RAST.CDS.1275_mRNA | -
rxn05447_c0: 8-methyl-trans-non-2-enoyl-ACP:NAD+ oxidoreductase (A-specific) | NADH + H+ + 8-methyl-trans-non-2-enoyl-ACP -> NAD + 8-methyl-nonanoyl-ACP | cytosol | 1.3.1.0 | bin53.fa_assembly.RAST.CDS.341 and bin53.fa_assembly.RAST.CDS.341_mRNA | -
rxn05740_c0: 1,4-alpha-glucan-branching enzyme | Phosphate + Glycogen <-> Glucose-1-phosphate + glycogen(n-1) | cytosol | - | bin53.fa_assembly.RAST.CDS.233_mRNA and bin53.fa_assembly.RAST.CDS.233 | -
rxn05295_c0: mRNA synthesis | 0.524496 ATP + 0.644609 GTP + 0.400378 CTP + 0.432409 UTP -> mRNA + 2.00189 PPi | cytosol | - | bin53.fa_assembly.RAST.CDS.1438_mRNA and bin53.fa_assembly.RAST.CDS.1016_mRNA and bin53.fa_assembly.RAST.CDS.25 and bin53.fa_assembly.RAST.CDS.312 and bin53.fa_assembly.RAST.CDS.763_mRNA and bin53.fa_assembly.RAST.CDS.1443_mRNA and bin53.fa_assembly.RAST.CDS.722 and bin53.fa_assembly.RAST.CDS.1053 and bin53.fa_assembly.RAST.CDS.314_mRNA and bin53.fa_assembly.RAST.CDS.493 and bin53.fa_assembly.RAST.CDS.763 and bin53.fa_assembly.RAST.CDS.313 and bin53.fa_assembly.RAST.CDS.1330_mRNA and bin53.fa_assembly.RAST.CDS.312_mRNA and bin53.fa_assembly.RAST.CDS.1438 and bin53.fa_assembly.RAST.CDS.722_mRNA and bin53.fa_assembly.RAST.CDS.313_mRNA and bin53.fa_assembly.RAST.CDS.1443 and bin53.fa_assembly.RAST.CDS.1053_mRNA and bin53.fa_assembly.RAST.CDS.1016 and bin53.fa_assembly.RAST.CDS.25_mRNA and bin53.fa_assembly.RAST.CDS.493_mRNA and bin53.fa_assembly.RAST.CDS.314 and bin53.fa_assembly.RAST.CDS.1330 | -
rxn05368_c0: 8-methyl-3-oxo-decanoyl-ACP:NADP+ oxidoreductase | NADPH + H+ + 8-methyl-3-oxo-decanoyl-ACP <-> NADP + 8-methyl-3-hydroxy-decanoyl-ACP | cytosol | 1.1.1.0 | bin53.fa_assembly.RAST.CDS.1275 and bin53.fa_assembly.RAST.CDS.1275_mRNA | -
rxn05360_c0: 4-methyl-3-oxo-hexanoyl-ACP:NADP+ oxidoreductase | NADPH + H+ + 4-methyl-3-oxo-hexanoyl-ACP <-> NADP + 4-methyl-3-hydroxy-hexanoyl-ACP | cytosol | 1.1.1.0 | bin53.fa_assembly.RAST.CDS.1275 and bin53.fa_assembly.RAST.CDS.1275_mRNA | -
rxn05361_c0: 4-methyl-3-hydroxy-hexanoyl-ACP hydro-lyase | 4-methyl-3-hydroxy-hexanoyl-ACP <-> H2O + 4-methyl-trans-hex-2-enoyl-ACP | cytosol | 4.2.1.0 | bin53.fa_assembly.RAST.CDS.2091 | -
rxn05433_c0: 4-methyl-trans-hex-2-enoyl-ACP:NAD+ oxidoreductase (A-specific) | NADH + H+ + 4-methyl-trans-hex-2-enoyl-ACP -> NAD + 4-methyl-hexanoyl-ACP | cytosol | 1.3.1.0 | bin53.fa_assembly.RAST.CDS.341 and bin53.fa_assembly.RAST.CDS.341_mRNA | -
rxn06526_c0: protein-dithiol:NADP+ oxidoreductase | NADP + Protein dithiol <-> NADPH + H+ + Protein disulfide | cytosol | 1.8.1.8 | bin53.fa_assembly.RAST.CDS.371 and bin53.fa_assembly.RAST.CDS.371_mRNA | -
rxn00950_c0: Cystathionine L-homocysteine-lyase (deaminating) | H2O + Cystathionine -> NH3 + Pyruvate + Homocysteine | cytosol | 4.4.1.8 | bin53.fa_assembly.RAST.CDS.1854_mRNA and bin53.fa_assembly.RAST.CDS.1553_mRNA and bin53.fa_assembly.RAST.CDS.1854 and bin53.fa_assembly.RAST.CDS.1553 | -
rxn00460_c0: UTP:pyruvate 2-O-phosphotransferase | Pyruvate + UTP -> UDP + Phosphoenolpyruvate + H+ | cytosol | 2.7.1.40 | bin53.fa_assembly.RAST.CDS.1111_mRNA and bin53.fa_assembly.RAST.CDS.1111 | -
rxn00411_c0: CTP:pyruvate 2-O-phosphotransferase | Pyruvate + CTP -> Phosphoenolpyruvate + H+ + CDP | cytosol | 2.7.1.40 | bin53.fa_assembly.RAST.CDS.1111_mRNA and bin53.fa_assembly.RAST.CDS.1111 | -
rxn10220_c0: isoheptadecanoyl-phosphatidate cytidylyltransferase | CTP + 1,2-diisoheptadecanoyl-sn-glycerol 3-phosphate -> PPi + H+ + CDP-1,2-diisoheptadecanoylglycerol | cytosol | 2.7.7.41 | bin53.fa_assembly.RAST.CDS.652 and bin53.fa_assembly.RAST.CDS.652_mRNA | -
rxn10226_c0: isoheptadecanoyl-CDPdiacylglycerol-serine O-phosphatidyltransferase | L-Serine + CDP-1,2-diisoheptadecanoylglycerol -> CMP + 2 H+ + Diisoheptadecanoylphosphatidylserine | cytosol | 2.7.8.8 | bin53.fa_assembly.RAST.CDS.2272 and bin53.fa_assembly.RAST.CDS.2272_mRNA | -
rxn10232_c0: isoheptadecanoyl-phosphatidylserine decarboxylase | 2 H+ + Diisoheptadecanoylphosphatidylserine -> CO2 + Diisoheptadecanoylphosphatidylethanolamine | cytosol | 4.1.1.65 | bin53.fa_assembly.RAST.CDS.2273 and bin53.fa_assembly.RAST.CDS.2273_mRNA | -
rxn05372_c0: 10-methyl-3-oxo-dodecanoyl-ACP:NADP+ oxidoreductase | NADPH + H+ + 10-methyl-3-oxo-dodecanoyl-ACP <-> NADP + 10-methyl-3-hydroxy-dodecanoyl-ACP | cytosol | 1.1.1.0 | bin53.fa_assembly.RAST.CDS.1275 and bin53.fa_assembly.RAST.CDS.1275_mRNA | -
rxn05373_c0: 10-methyl-3-hydroxy-dodecanoyl-ACP hydro-lyase | 10-methyl-3-hydroxy-dodecanoyl-ACP <-> H2O + 10-methyl-trans-dodec-2-enoyl-ACP | cytosol | 4.2.1.0 | bin53.fa_assembly.RAST.CDS.2091 | -
rxn05436_c0: 10-methyl-trans-dodec-2-enoyl-ACP:NAD+ oxidoreductase (A-specific) | NADH + H+ + 10-methyl-trans-dodec-2-enoyl-ACP -> NAD + 10-methyl-dodecanoyl-ACP | cytosol | 1.3.1.0 | bin53.fa_assembly.RAST.CDS.341 and bin53.fa_assembly.RAST.CDS.341_mRNA | -
rxn05426_c0: 12-methyl-3-oxo-tridecanoyl-ACP:NADP+ oxidoreductase | NADPH + H+ + 12-methyl-3-oxo-tridecanoyl-ACP <-> NADP + 12-methyl-3-hydroxy-tridecanoyl-ACP | cytosol | 1.1.1.0 | bin53.fa_assembly.RAST.CDS.1275 and bin53.fa_assembly.RAST.CDS.1275_mRNA | -
rxn11663_c0: 4-(phosphonooxy)threonine:NAD oxidoreductase | NAD + 4-(Phosphonooxy)-threonine -> NADH + CO2 + 3-Amino-2-oxopropyl phosphate | cytosol | 1.1.1.262 | bin53.fa_assembly.RAST.CDS.938_mRNA and bin53.fa_assembly.RAST.CDS.938 and bin53.fa_assembly.RAST.CDS.1299_mRNA and bin53.fa_assembly.RAST.CDS.1299 | -
rxn14061_c0: trans,trans,cis-geranylgeranyl-diphosphate:isopentenyl-diphosphategeranylgeranylcistransferase | Isopentenyldiphosphate + trans,trans,cis-Geranylgeranyl diphosphate -> PPi + H+ + ditrans,dicis-Pentaprenyl diphosphate | cytosol | 2.5.1.31, 2.5.1.- | bin53.fa_assembly.RAST.CDS.2147_mRNA and bin53.fa_assembly.RAST.CDS.2147 | -
rxn14333_c0: ditrans,dicis-pentaprenyl-diphosphate:isopentenyl-diphosphatepentaprenylcistransferase | Isopentenyldiphosphate + ditrans,dicis-Pentaprenyl diphosphate -> PPi + H+ + ditrans,tricis-Hexaprenyl diphosphate | cytosol | 2.5.1.31, 2.5.1.- | bin53.fa_assembly.RAST.CDS.2147_mRNA and bin53.fa_assembly.RAST.CDS.2147 | -
rxn14334_c0: ditrans,tricis-hexaprenyl-diphosphate:isopentenyl-diphosphatehexaprenylcistransferase | Isopentenyldiphosphate + ditrans,tricis-Hexaprenyl diphosphate -> PPi + H+ + ditrans,tetracis-Heptaprenyl diphosphate | cytosol | 2.5.1.31, 2.5.1.- | bin53.fa_assembly.RAST.CDS.2147_mRNA and bin53.fa_assembly.RAST.CDS.2147 | -
rxn14040_c0: ditrans,tetracis-heptaprenyl-diphosphate:isopentenyl-diphosphateheptaprenylcistransferase | Isopentenyldiphosphate + ditrans,tetracis-Heptaprenyl diphosphate -> PPi + H+ + ditrans,pentacis-Octaprenyl diphosphate | cytosol | 2.5.1.31, 2.5.1.- | bin53.fa_assembly.RAST.CDS.2147_mRNA and bin53.fa_assembly.RAST.CDS.2147 | -
rxn14011_c0: ditrans,pentacis-octaprenyl-diphosphate:isopentenyl-diphosphateoctaprenylcistransferase | Isopentenyldiphosphate + ditrans,pentacis-Octaprenyl diphosphate -> PPi + H+ + ditrans,hexacis-Nonaprenyl diphosphate | cytosol | 2.5.1.31, 2.5.1.- | bin53.fa_assembly.RAST.CDS.2147_mRNA and bin53.fa_assembly.RAST.CDS.2147 | -
rxn13957_c0: ditrans,hexacis-nonaprenyl-diphosphate:isopentenyl-diphosphatenonaprenylcistransferase | Isopentenyldiphosphate + ditrans,hexacis-Nonaprenyl diphosphate -> PPi + H+ + all trans Decaprenyl diphosphate | cytosol | 2.5.1.31, 2.5.1.- | bin53.fa_assembly.RAST.CDS.2147_mRNA and bin53.fa_assembly.RAST.CDS.2147 | -
rxn05030_c0: di-trans,poly-cis-decaprenyl-diphosphate:isopentenyl-diphosphate undecaprenylcistransferase | Isopentenyldiphosphate + all trans Decaprenyl diphosphate -> PPi + H+ + Bactoprenyl diphosphate | cytosol | 2.5.1.31, 2.5.1.- | bin53.fa_assembly.RAST.CDS.2147_mRNA and bin53.fa_assembly.RAST.CDS.2147 | -
rxn04132_c0: rxn04132 | H2O + 5-Hydroxyisourate -> CO2 + H+ + (R)-Allantoin | cytosol | - | - | -
rxn04133_c0: rxn04133 | H2O + 5-Hydroxyisourate -> CO2 + H+ + Allantoin | cytosol | - | - | -
rxn23589_c0: RXN-13329 | NH3 + Glyoxalate -> H2O + Iminoglycine | cytosol | - | - | -
rxn12008_c0: rxn12008 | all-trans-Heptaprenyl diphosphate + Isopentenyldiphosphate -> PPi + H+ + Farnesylfarnesylgeraniol | cytosol | 2.5.1.- | - | -
rxn10336_c0: stearoyl-cardiolipin synthase | 2 Phosphatidylglycerol dioctadecanoyl -> Glycerol + Stearoylcardiolipin (B. subtilis) | cytosol | - | - | -